bin_143 (David-Lee86/min-com-choc): ADP-L-glycero-beta-D-manno-heptose biosynthesis
Organism: an organism or community that the file does not name
5 reactions and 1 gene.

1. D-glycero-D-manno-heptose 7-phosphate aldose-ketose-isomerase (RXN0-4301)
   D-sedoheptulose 7-phosphate => D-glycero-D-manno-heptose 7-phosphate  (cytosol)

2. ATP:D-glycero-beta-D-manno-heptose 7-phosphate 1-phosphotransferase (RXN0-4341)
   D-glycero-D-manno-heptose 7-phosphate + ATP => H+ + D-glycero-β-D-manno-heptose 1,7-bisphosphate + ADP  (cytosol)

3. D-glycero-D-manno-heptose 1,7-bisphosphate phosphatase (RXN0-4361)
   D-glycero-β-D-manno-heptose 1,7-bisphosphate + H2O => D-glycero-β-D-manno-heptose 1-phosphate + phosphate  (cytosol)

4. D-glycero-D-manno-hepose 1-phosphate adenyltransferase (RXN0-4342)
   H+ + D-glycero-β-D-manno-heptose 1-phosphate + ATP => ADP-D-glycero-β-D-manno-heptose + diphosphate  (cytosol)

5. ADP-D-glycero-D-manno-heptose 6-epimerase (5.1.3.20-RXN)
   ADP-D-glycero-β-D-manno-heptose => ADP-L-glycero-β-D-manno-heptose  (cytosol)
   Genes: bin_143_contig3_73979_74959_+